Cell Envelope Biosynthesis in Klebsiella pneumoniae subsp. pneumoniae MGH 78578
Subsystem of model (mjenior/Klebsiella_2021), a genome-scale metabolic model of Klebsiella pneumoniae subsp. pneumoniae MGH 78578. It holds 66 reactions and 29 genes.
The model file names no subsystems; reactions are grouped by the subsystem or pathway that their identifiers have in BiGG, VMH, KEGG or MetaCyc, so a group may be only a fragment of its pathway.

- Acetoacetyl-ACP + H+ + NADPH => (3R)-3-Hydroxyacyl-[acyl-carrier protein] + NADP+ in the cytosol. 3-oxoacyl-[acyl-carrier-protein] reductase (n-C4:0) (EC 1.1.1.100), encoded by fabG [KPN_01091].
- (3R)-3-Hydroxyacyl-[acyl-carrier protein] => But-2-enoyl-[acyl-carrier protein] + H2O in the cytosol. 3-hydroxyacyl-[acyl-carrier-protein] dehydratase (n-C4:0) (EC 4.2.1.58), encoded by fabZ [KPN_00193] or fabA [KPN_00983].
- But-2-enoyl-[acyl-carrier protein] + H+ + NADH => Butyryl-ACP (n-C4:0ACP) + NAD+ in the cytosol. Enoyl-[acyl-carrier-protein] reductase (NADH) (n-C4:0) (EC 2.3.1.-), encoded by fabI [KPN_01284].
- Butyryl-ACP (n-C4:0ACP) + H+ + Malonyl-[acyl-carrier protein] => 3-Oxohexanoyl-[acyl-carrier protein] + Acyl carrier protein + CO2 in the cytosol. 3-oxoacyl-[acyl-carrier-protein] synthase (n-C6:0) (EC 2.3.1.86), encoded by fabB [KPN_02713] or fabF [KPN_01093].
- 3-Oxohexanoyl-[acyl-carrier protein] + H+ + NADPH => (R)-3-Hydroxyhexanoyl-[acyl-carrier protein] + NADP+ in the cytosol. 3-oxoacyl-[acyl-carrier-protein] reductase (n-C6:0) (EC 2.3.1.86, 2.3.1.-, 2.3.1.85, 1.1.1.100), encoded by fabG [KPN_01091].
- (R)-3-Hydroxyhexanoyl-[acyl-carrier protein] => H2O + Trans-Hex-2-enoyl-[acyl-carrier protein] in the cytosol. 3-hydroxyacyl-[acyl-carrier-protein] dehydratase (n-C6:0) (EC 2.3.1.85, 4.2.1.58, 2.3.1.86, 4.2.1.59, 2.3.1.-), encoded by fabA [KPN_00983] or fabZ [KPN_00193].
- H+ + NADH + Trans-Hex-2-enoyl-[acyl-carrier protein] => Hexanoyl-ACP (n-C6:0ACP) + NAD+ in the cytosol. Enoyl-[acyl-carrier-protein] reductase (NADH) (n-C6:0) (EC 2.3.1.-), encoded by fabI [KPN_01284].
- H+ + Hexanoyl-ACP (n-C6:0ACP) + Malonyl-[acyl-carrier protein] => 3-Oxooctanoyl-[acyl-carrier protein] + Acyl carrier protein + CO2 in the cytosol. 3-oxoacyl-[acyl-carrier-protein] synthase (n-C8:0) (EC 2.3.1.86), encoded by fabB [KPN_02713] or fabF [KPN_01093].
- 3-Oxooctanoyl-[acyl-carrier protein] + H+ + NADPH => (R)-3-Hydroxyoctanoyl-[acyl-carrier protein] + NADP+ in the cytosol. 3-oxoacyl-[acyl-carrier-protein] reductase (n-C8:0) (EC 2.3.1.86, 2.3.1.-, 2.3.1.85, 1.1.1.100), encoded by fabG [KPN_01091].
- (R)-3-Hydroxyoctanoyl-[acyl-carrier protein] => H2O + Trans-Oct-2-enoyl-[acyl-carrier protein] in the cytosol. 3-hydroxyacyl-[acyl-carrier-protein] dehydratase (n-C8:0) (EC 2.3.1.85, 4.2.1.58, 2.3.1.86, 4.2.1.61, 4.2.1.59, 2.3.1.-), encoded by fabZ [KPN_00193] or fabA [KPN_00983].
- H+ + NADH + Trans-Oct-2-enoyl-[acyl-carrier protein] => NAD+ + Octanoyl-ACP (n-C8:0ACP) in the cytosol. Enoyl-[acyl-carrier-protein] reductase (NADH) (n-C8:0) (EC 2.3.1.-), encoded by fabI [KPN_01284].
- H+ + Malonyl-[acyl-carrier protein] + Octanoyl-ACP (n-C8:0ACP) => 3-Oxodecanoyl-[acyl-carrier protein] + Acyl carrier protein + CO2 in the cytosol. 3-oxoacyl-[acyl-carrier-protein] synthase (n-C10:0) (EC 2.3.1.86), encoded by fabF [KPN_01093] or fabB [KPN_02713].
- 3-Oxodecanoyl-[acyl-carrier protein] + H+ + NADPH => (R)-3-Hydroxydecanoyl-[acyl-carrier protein] + NADP+ in the cytosol. 3-oxoacyl-[acyl-carrier-protein] reductase (n-C10:0) (EC 2.3.1.86, 2.3.1.-, 2.3.1.85, 1.1.1.100), encoded by fabG [KPN_01091].
- (R)-3-Hydroxydecanoyl-[acyl-carrier protein] => H2O + Trans-Dec-2-enoyl-[acyl-carrier protein] in the cytosol. 3-hydroxyacyl-[acyl-carrier-protein] dehydratase (n-C10:0) (EC 2.3.1.85, 4.2.1.58, 4.2.1.60, 2.3.1.86, 4.2.1.61, 4.2.1.59, 2.3.1.-), encoded by fabZ [KPN_00193] or fabA [KPN_00983].
- H+ + NADH + Trans-Dec-2-enoyl-[acyl-carrier protein] => Decanoyl-ACP (n-C10:0ACP) + NAD+ in the cytosol. Enoyl-[acyl-carrier-protein] reductase (NADH) (n-C10:0) (EC 2.3.1.-), encoded by fabI [KPN_01284].
- Decanoyl-ACP (n-C10:0ACP) + H+ + Malonyl-[acyl-carrier protein] => 3-Oxododecanoyl-[acyl-carrier protein] + Acyl carrier protein + CO2 in the cytosol. 3-oxoacyl-[acyl-carrier-protein] synthase (n-C12:0) (EC 2.3.1.86), encoded by fabB [KPN_02713] or fabF [KPN_01093].
- 3-Oxododecanoyl-[acyl-carrier protein] + H+ + NADPH => (R)-3-Hydroxydodecanoyl-[acyl-carrier protein] + NADP+ in the cytosol. 3-oxoacyl-[acyl-carrier-protein] reductase (n-C12:0) (EC 2.3.1.86, 2.3.1.-, 2.3.1.85, 1.1.1.100), encoded by fabG [KPN_01091].
- (R)-3-Hydroxydodecanoyl-[acyl-carrier protein] => H2O + Trans-Dodec-2-enoyl-[acyl-carrier protein] in the cytosol. 3-hydroxyacyl-[acyl-carrier-protein] dehydratase (n-C12:0) (EC 2.3.1.85, 4.2.1.58, 4.2.1.60, 2.3.1.86, 4.2.1.61, 4.2.1.59, 2.3.1.-), encoded by fabZ [KPN_00193] or fabA [KPN_00983].
- H+ + NADH + Trans-Dodec-2-enoyl-[acyl-carrier protein] => Dodecanoyl-ACP (n-C12:0ACP) + NAD+ in the cytosol. Enoyl-[acyl-carrier-protein] reductase (NADH) (n-C12:0) (EC 2.3.1.-), encoded by fabI [KPN_01284].
- Dodecanoyl-ACP (n-C12:0ACP) + H+ + Malonyl-[acyl-carrier protein] => 3-Oxotetradecanoyl-[acyl-carrier protein] + Acyl carrier protein + CO2 in the cytosol. 3-oxoacyl-[acyl-carrier-protein] synthase (n-C14:0) (EC 2.3.1.86), encoded by fabF [KPN_01093] or fabB [KPN_02713].
- 3-Oxotetradecanoyl-[acyl-carrier protein] + H+ + NADPH => (R)-3-Hydroxytetradecanoyl-[acyl-carrier protein] + NADP+ in the cytosol. 3-oxoacyl-[acyl-carrier-protein] reductase (n-C14:0) (EC 2.3.1.86, 2.3.1.-, 2.3.1.85, 1.1.1.100), encoded by fabG [KPN_01091].
- (R)-3-Hydroxytetradecanoyl-[acyl-carrier protein] => H2O + Trans-Tetradec-2-enoyl-[acyl-carrier protein] in the cytosol. 3-hydroxyacyl-[acyl-carrier-protein] dehydratase (n-C14:0) (EC 2.3.1.85, 2.3.1.86, 4.2.1.61, 4.2.1.59, 2.3.1.-), encoded by fabZ [KPN_00193] or fabA [KPN_00983].
- H+ + NADH + Trans-Tetradec-2-enoyl-[acyl-carrier protein] => Myristoyl-ACP (n-C14:0ACP) + NAD+ in the cytosol. Enoyl-[acyl-carrier-protein] reductase (NADH) (n-C14:0) (EC 2.3.1.-), encoded by fabI [KPN_01284].
- H+ + Malonyl-[acyl-carrier protein] + Myristoyl-ACP (n-C14:0ACP) => 3-Oxohexadecanoyl-[acyl-carrier protein] + Acyl carrier protein + CO2 in the cytosol. 3-oxoacyl-[acyl-carrier-protein] synthase (n-C16:0) (EC 2.3.1.86), encoded by fabB [KPN_02713] or fabF [KPN_01093].
- 3-Oxohexadecanoyl-[acyl-carrier protein] + H+ + NADPH => R-3-hydroxypalmitoyl-[acyl-carrier protein] + NADP+ in the cytosol. 3-oxoacyl-[acyl-carrier-protein] reductase (n-C16:0) (EC 2.3.1.86, 2.3.1.-, 2.3.1.85, 1.1.1.100), encoded by fabG [KPN_01091].
- R-3-hydroxypalmitoyl-[acyl-carrier protein] => H2O + Trans-Hexadec-2-enoyl-[acyl-carrier protein] in the cytosol. 3-hydroxyacyl-[acyl-carrier-protein] dehydratase (n-C16:0) (EC 2.3.1.85, 2.3.1.86, 4.2.1.61, 4.2.1.59, 2.3.1.-), encoded by fabA [KPN_00983] or fabZ [KPN_00193].
- H+ + NADH + Trans-Hexadec-2-enoyl-[acyl-carrier protein] => NAD+ + Palmitoyl-ACP (n-C16:0ACP) in the cytosol. Enoyl-[acyl-carrier-protein] reductase (NADH) (n-C16:0) (EC 1.3.1.9), encoded by fabI [KPN_01284].
- H2O + Myristoyl-ACP (n-C14:0ACP) => Acyl carrier protein + H+ + Tetradecanoate (n-C14:0) in the cytosol. Fatty-acyl-ACP hydrolase (EC 3.1.2.14), encoded by yajB [KPN_00355].
- Trans-Dec-2-enoyl-[acyl-carrier protein] => Cis-dec-3-enoyl-[acyl-carrier protein] (n-C10:1) in the cytosol. Trans-2-decenoyl-ACP isomerase, encoded by fabA [KPN_00983].
- Cis-dec-3-enoyl-[acyl-carrier protein] (n-C10:1) + H+ + Malonyl-[acyl-carrier protein] => 3-oxo-cis-dodec-5-enoyl-[acyl-carrier protein] + Acyl carrier protein + CO2 in the cytosol. 3-oxoacyl-[acyl-carrier-protein] synthase (n-C12:1) (EC 2.3.1.41), encoded by fabB [KPN_02713].
- 3-oxo-cis-dodec-5-enoyl-[acyl-carrier protein] + H+ + NADPH => (R)-3-hydroxy-cis-dodec-5-enoyl-[acyl-carrier protein] + NADP+ in the cytosol. 3-oxoacyl-[acyl-carrier-protein] reductase (n-C12:1) (EC 1.1.1.100), encoded by fabG [KPN_01091].
- (R)-3-hydroxy-cis-dodec-5-enoyl-[acyl-carrier protein] => H2O + Trans-3-cis-5-dodecenoyl-[acyl-carrier protein] in the cytosol. 3-hydroxyacyl-[acyl-carrier-protein] dehydratase (n-C12:1) (EC 4.2.1.61), encoded by fabZ [KPN_00193] or fabA [KPN_00983].
- H+ + NADH + Trans-3-cis-5-dodecenoyl-[acyl-carrier protein] => Cis-dodec-5-enoyl-[acyl-carrier protein] (n-C12:1) + NAD+ in the cytosol. Enoyl-[acyl-carrier-protein] reductase (NADH) (n-C12:1) (EC 1.3.1.9), encoded by fabI [KPN_01284].
- Cis-dodec-5-enoyl-[acyl-carrier protein] (n-C12:1) + H+ + Malonyl-[acyl-carrier protein] => 3-oxo-cis-myristol-7-eoyl-[acyl-carrier protein] + Acyl carrier protein + CO2 in the cytosol. 3-oxoacyl-[acyl-carrier-protein] synthase (n-C14:1) (EC 2.3.1.41), encoded by fabB [KPN_02713].
- 3-oxo-cis-myristol-7-eoyl-[acyl-carrier protein] + H+ + NADPH => (R)-3-hydroxy-cis-myristol-7-eoyl-[acyl-carrier protein] + NADP+ in the cytosol. 3-oxoacyl-[acyl-carrier-protein] reductase (n-C14:1) (EC 1.1.1.100), encoded by fabG [KPN_01091].
- (R)-3-hydroxy-cis-myristol-7-eoyl-[acyl-carrier protein] => H2O + Trans-3-cis-7-myristoleoyl-[acyl-carrier protein] in the cytosol. 3-hydroxyacyl-[acyl-carrier-protein] dehydratase (n-C14:1) (EC 4.2.1.61), encoded by fabA [KPN_00983] or fabZ [KPN_00193].
- H+ + NADH + Trans-3-cis-7-myristoleoyl-[acyl-carrier protein] => NAD+ + Cis-tetradec-7-enoyl-[acyl-carrier protein] (n-C14:1) in the cytosol. Enoyl-[acyl-carrier-protein] reductase (NADH) (n-C14:1) (EC 1.3.1.9), encoded by fabI [KPN_01284].
- H+ + Malonyl-[acyl-carrier protein] + Cis-tetradec-7-enoyl-[acyl-carrier protein] (n-C14:1) => 3-oxo-cis-palm-9-eoyl-[acyl-carrier protein] + Acyl carrier protein + CO2 in the cytosol. 3-oxoacyl-[acyl-carrier-protein] synthase (n-C16:1) (EC 2.3.1.41), encoded by fabB [KPN_02713].
- 3-oxo-cis-palm-9-eoyl-[acyl-carrier protein] + H+ + NADPH => (R)-3-hydroxy-cis-palm-9-eoyl-[acyl-carrier protein] + NADP+ in the cytosol. 3-oxoacyl-[acyl-carrier-protein] reductase (n-C16:1) (EC 1.1.1.100), encoded by fabG [KPN_01091].
- (R)-3-hydroxy-cis-palm-9-eoyl-[acyl-carrier protein] => H2O + Trans-3-cis-9-palmitoleoyl-[acyl-carrier protein] in the cytosol. 3-hydroxyacyl-[acyl-carrier-protein] dehydratase (n-C16:1) (EC 4.2.1.61), encoded by fabZ [KPN_00193] or fabA [KPN_00983].
- H+ + NADH + Trans-3-cis-9-palmitoleoyl-[acyl-carrier protein] => Cis-hexadec-9-enoyl-[acyl-carrier protein] (n-C16:1) + NAD+ in the cytosol. Enoyl-[acyl-carrier-protein] reductase (NADH) (n-C16:1) (EC 1.3.1.9), encoded by fabI [KPN_01284].
- H+ + Cis-hexadec-9-enoyl-[acyl-carrier protein] (n-C16:1) + Malonyl-[acyl-carrier protein] => 3-oxo-cis-vacc-11-enoyl-[acyl-carrier protein] + Acyl carrier protein + CO2 in the cytosol. 3-oxoacyl-[acyl-carrier-protein] synthase (n-C18:1) (EC 2.3.1.179), encoded by fabF [KPN_01093].
- 3-oxo-cis-vacc-11-enoyl-[acyl-carrier protein] + H+ + NADPH => (R)-3-hydroxy-cis-vacc-11-enoyl-[acyl-carrier protein] + NADP+ in the cytosol. 3-oxoacyl-[acyl-carrier-protein] reductase (n-C18:1) (EC 1.1.1.100), encoded by fabG [KPN_01091].
- (R)-3-hydroxy-cis-vacc-11-enoyl-[acyl-carrier protein] => H2O + Trans-3-cis-11-vacceoyl-[acyl-carrier protein] in the cytosol. 3-hydroxyacyl-[acyl-carrier-protein] dehydratase (n-C18:1) (EC 4.2.1.61), encoded by fabZ [KPN_00193] or fabA [KPN_00983].
- H+ + NADH + Trans-3-cis-11-vacceoyl-[acyl-carrier protein] => NAD+ + Cis-octadec-11-enoyl-[acyl-carrier protein] (n-C18:1) in the cytosol. Enoyl-[acyl-carrier-protein] reductase (NADH) (n-C18:1) (EC 1.3.1.9), encoded by fabI [KPN_01284].
- 2 D-Alanine + ATP C10H12N5O13P3 => ADP C10H12N5O10P2 + D-Alanyl-D-alanine + H+ + Phosphate in the cytosol. D-alanine-D-alanine ligase (reversible) (EC 6.3.2.4), encoded by ddl [KPN_00096] or ddl [KPN_00323].
- D-Alanyl-D-alanine + ATP C10H12N5O13P3 + UDP-N-acetylmuramoyl-L-alanyl-D-gamma-glutamyl-meso-2,6-diaminopimelate => ADP C10H12N5O10P2 + H+ + Phosphate + UDP-N-acetylmuramoyl-L-alanyl-D-glutamyl-meso-2,6-diaminopimeloyl-D-alanyl-D-alanine in the cytosol. UDP-N-acetylmuramoyl-L-alanyl-D-glutamyl-meso-2,6-diaminopimeloyl-D-alanyl-D-alanine synthetase (EC 6.3.2.10), encoded by murF [KPN_00090].
- Undecaprenyl phosphate + UDP-N-acetylmuramoyl-L-alanyl-D-glutamyl-meso-2,6-diaminopimeloyl-D-alanyl-D-alanine => Undecaprenyl-diphospho-N-acetylmuramoyl-L-alanyl-D-glutamyl-meso-2,6-diaminopimeloyl-D-alanyl-D-alanine + UMP C9H11N2O9P in the cytosol. Phospho-N-acetylmuramoyl-pentapeptide-transferase (meso-2,6-diaminopimelate) (EC 2.7.8.13), encoded by mraY [KPN_00091].
- UDP-N-acetyl-D-glucosamine + Undecaprenyl-diphospho-N-acetylmuramoyl-L-alanyl-D-glutamyl-meso-2,6-diaminopimeloyl-D-alanyl-D-alanine => H+ + Undecaprenyl-diphospho-N-acetylmuramoyl-(N-acetylglucosamine)-L-ala-D-glu-meso-2,6-diaminopimeloyl-D-ala-D-ala + UDP C9H11N2O12P2 in the cytosol. UDP-N-acetylglucosamine-N-acetylmuramyl-(pentapeptide)pyrophosphoryl-undecaprenol N-acetylglucosamine transferase (EC 2.4.1.227), encoded by murG [KPN_00094].
- DTTP C10H13N2O14P3 + D-Glucose 1-phosphate + H+ => DTDPglucose + Diphosphate in the cytosol. Glucose-1-phosphate thymidylyltransferase (EC 2.7.7.24), encoded by rmlA [KPN_02490] or rmlA [KPN_04289] or rmlA [KPN_02496].
- DTDPglucose => DTDP-4-dehydro-6-deoxy-D-glucose + H2O in the cytosol. DTDPglucose 4,6-dehydratase (EC 4.2.1.46), encoded by rmlB [KPN_02497] or rmlB [KPN_02491] or rmlB [KPN_04288].
- DTDP-4-dehydro-6-deoxy-D-glucose => DTDP-4-dehydro-6-deoxy-L-mannose in the cytosol. DTDP-4-dehydrorhamnose 3,5-epimerase (EC 5.1.3.13), encoded by rmlC [KPN_02494] or rmlC [KPN_02488].
- DTDP-4-dehydro-6-deoxy-L-mannose + H+ + NADPH => DTDP-L-rhamnose + NADP+ in the cytosol. DTDP-4-dehydrorhamnose reductase (EC 1.1.1.133), encoded by rmlD [KPN_02489] or rmlD [KPN_02495].
- D-Glucose 1-phosphate + H+ + UTP C9H11N2O15P3 => Diphosphate + UDPglucose in the cytosol. UTP-glucose-1-phosphate uridylyltransferase (irreversible) (EC 2.7.7.9, 2.7.7.64), encoded by galU [KPN_02202].
- H2O + 2 NAD+ + UDPglucose => 3 H+ + 2 NADH + UDP-D-glucuronate in the cytosol. UDPglucose 6-dehydrogenase (EC 1.1.1.22), encoded by ugd [KPN_02493].
- D-Fructose 6-phosphate + L-Glutamine => D-Glucosamine 6-phosphate + L-Glutamate in the cytosol. Glutamine-fructose-6-phosphate transaminase (EC 2.6.1.16), encoded by glmS [KPN_04134].
- D-Glucosamine 6-phosphate => D-Glucosamine 1-phosphate in the cytosol. Phosphoglucosamine mutase (EC 5.4.2.10), encoded by glmM [KPN_03586].
- Acetyl-CoA + D-Glucosamine 1-phosphate => N-Acetyl-D-glucosamine 1-phosphate + CoA + H+ in the cytosol. Glucosamine-1-phosphate N-acetyltransferase (EC 2.3.1.4, 2.3.1.157), encoded by glmU [KPN_04135].
- N-Acetyl-D-glucosamine 1-phosphate + H+ + UTP C9H11N2O15P3 => Diphosphate + UDP-N-acetyl-D-glucosamine in the cytosol. UDP-N-acetylglucosamine diphosphorylase (EC 2.7.7.23), encoded by glmU [KPN_04135].
- Phosphoenolpyruvate + UDP-N-acetyl-D-glucosamine => Phosphate + UDP-N-acetyl-3-O-(1-carboxyvinyl)-D-glucosamine in the cytosol. UDP-N-acetylglucosamine 1-carboxyvinyltransferase (EC 2.5.1.7), encoded by murA [KPN_03599].
- H+ + NADPH + UDP-N-acetyl-3-O-(1-carboxyvinyl)-D-glucosamine => NADP+ + UDP-N-acetylmuramate in the cytosol. UDP-N-acetylenolpyruvoylglucosamine reductase (EC 1.3.1.98), encoded by murB [KPN_04350].
- L-Alanine + ATP C10H12N5O13P3 + UDP-N-acetylmuramate => ADP C10H12N5O10P2 + H+ + Phosphate + UDP-N-acetylmuramoyl-L-alanine in the cytosol. UDP-N-acetylmuramoyl-L-alanine synthetase (EC 6.3.2.8), encoded by murC [KPN_00095].
- ATP C10H12N5O13P3 + D-Glutamate + UDP-N-acetylmuramoyl-L-alanine => ADP C10H12N5O10P2 + H+ + Phosphate + UDP-N-acetylmuramoyl-L-alanyl-D-glutamate in the cytosol. UDP-N-acetylmuramoyl-L-alanyl-D-glutamate synthetase (EC 6.3.2.9), encoded by murD [KPN_00092].
- Meso-2,6-Diaminoheptanedioate + ATP C10H12N5O13P3 + UDP-N-acetylmuramoyl-L-alanyl-D-glutamate => ADP C10H12N5O10P2 + H+ + Phosphate + UDP-N-acetylmuramoyl-L-alanyl-D-gamma-glutamyl-meso-2,6-diaminopimelate in the cytosol. UDP-N-acetylmuramoyl-L-alanyl-D-glutamyl-meso-2,6-diaminopimelate synthetase (EC 6.3.2.13), encoded by murE [KPN_00089].
- L-Glutamate => D-Glutamate in the cytosol. Glutamate racemase (EC 5.1.1.3), encoded by murI [KPN_04256].
- H2O + Undecaprenyl diphosphate => H+ + Phosphate + Undecaprenyl phosphate in the cytosol. Undecaprenyl-diphosphatase, encoded by uppP [KPN_03461] or pgpB [KPN_01274] or ybjG [KPN_00873].

Genes: fabG, fabF, fabB, fabZ, fabA, ddl, fabI, yajB, glmU, rmlA, galU, glmS, murI, mraY, glmM, rmlC, rmlD, rmlB, ugd, murF, murE, murA, murG, murD, murC, murB, uppP, pgpB, ybjG